AGORA2 Klebsiella oxytoca 10 5248: Aminosugar metabolism
Organism: Klebsiella oxytoca 10 5248
15 reactions and 18 genes.
Reactions are grouped by the subsystem they have in other AGORA2 strains.

reaction | equation | compartment | EC | gene rule | PMID
N-Acetylglucosamine Kinase | N-acetyl-D-glucosamine + ATP -> N-acetyl-D-glucosamine 6-phosphate(2-) + ADP + H+ | cytoplasm | 2.7.1.59 | - | -
N-Acetylglucosamine-6-Phosphate Deacetylase | N-acetyl-D-glucosamine 6-phosphate(2-) + H2O -> Acetate + D-Glucosamine 6-phosphate | cytoplasm | 3.5.1.25 | HMPREF9692_RS16030 | -
Glucosamine-6-Phosphate Deaminase | D-Glucosamine 6-phosphate + H2O -> D-Fructose 6-phosphate + Ammonium | cytoplasm | 3.5.99.6 | HMPREF9692_RS16025 | -
Glutamine-Fructose-6-Phosphate Transaminase | D-Fructose 6-phosphate + L-glutamine -> D-Glucosamine 6-phosphate + L-glutamate | cytoplasm | 2.6.1.16 | 883123.3.1097.peg or 883123.3.315.peg or 883123.3.316.peg or 883123.3.5020.peg | -
N-acetylmannosamine 6-phosphate epimerase | N-acetyl-D-mannosamine 6-phosphate(2-) <-> N-acetyl-D-glucosamine 6-phosphate(2-) | cytoplasm | 5.1.3.9 | HMPREF9692_RS24745 | -
N-Acetylneuraminate lyase | N-acetylneuraminate -> N-acetyl-D-mannosamine + Pyruvate | cytoplasm | 4.1.3.3 | HMPREF9692_RS21230 or HMPREF9692_RS24760 | -
N-Acetyl-D-Mannosamine Kinase | N-acetyl-D-mannosamine + ATP -> N-acetyl-D-mannosamine 6-phosphate(2-) + ADP + H+ | cytoplasm | 2.7.1.60 | HMPREF9692_RS04550 or HMPREF9692_RS24740 or HMPREF9692_RS20165 | -
UDP-N-acetyl-D-glucosamine 2-epimerase (Hydrolysis) | H2O + UDP-N-acetyl-alpha-D-glucosamine(2-) <-> N-acetyl-D-mannosamine + H+ + UDP | cytoplasm | 3.2.1.183, 5.1.3.14, 5.1.3.7 | HMPREF9692_RS24355 | -
Hexokinase (D-Glucosamine:ATP) | ATP + D-Glucosamine -> ADP + D-Glucosamine 6-phosphate + H+ | cytoplasm | 2.7.1.1, 2.7.1.8 | - | -
UDP-N-Acetylglucosamine Diphosphorylase | N-Acetyl-D-glucosamine 1-phosphate + H+ + UTP -> Diphosphate + UDP-N-acetyl-alpha-D-glucosamine(2-) | cytoplasm | 2.7.7.23 | 883123.3.1096_5_4.peg | -
UDP-N-acetylglucosamine 2-epimerase | UDP-N-acetyl-alpha-D-glucosamine(2-) <-> UDP-N-acetyl-D-mannosamine | cytoplasm | 5.1.3.14 | HMPREF9692_RS24355 | -
UDP-N-acetyl-D-mannosamine oxidoreductase | H2O + 2 NAD+ + UDP-N-acetyl-D-mannosamine -> 3 H+ + 2 NADH + UDP-N-acetyl-D-mannosaminouronate | cytoplasm | 1.1.1.336 | HMPREF9692_RS24350 | -
UDP-N-Acetylglucosamine 4-Epimerase | UDP-N-acetyl-alpha-D-glucosamine(2-) <-> UDP-N-acetyl-D-galactosamine(2-) | cytoplasm | 5.1.3.7 | HMPREF9692_RS15550 or HMPREF9692_RS15550 | -
UDP-N-acetylglucosamine acyltransferase | (R)-3-Hydroxytetradecanoyl-[acyl-carrier protein] + UDP-N-acetyl-alpha-D-glucosamine(2-) <-> acyl carrier protein + UDP-3-O-(3-hydroxytetradecanoyl)-N-acetylglucosamine | cytoplasm | 2.3.1.129 | HMPREF9692_RS19255 | -
UDP-N-acetylglucosamine 1-carboxyvinyltransferase (EC 2.5.1.7) | Phosphoenolpyruvate + UDP-N-acetyl-alpha-D-glucosamine(2-) <-> phosphate + UDP-N-acetyl-3-O-(1-carboxyvinyl)-D-glucosamine | cytoplasm | 2.5.1.7 | HMPREF9692_RS00430 | -

Genes: HMPREF9692_RS21230, HMPREF9692_RS24760, HMPREF9692_RS16030, HMPREF9692_RS24745, HMPREF9692_RS04550, HMPREF9692_RS24740, HMPREF9692_RS20165, HMPREF9692_RS16025, 883123.3.1097.peg, 883123.3.315.peg, 883123.3.316.peg, 883123.3.5020.peg, HMPREF9692_RS24350, HMPREF9692_RS24355, HMPREF9692_RS15550, HMPREF9692_RS19255, HMPREF9692_RS00430, 883123.3.1096_5_4.peg